miBC2022_Adlercreutzia_agrestimuris_DSM109821-draft (thh32/MiMiC2): N10-formyl-tetrahydrofolate biosynthesis
Organism: an organism or community that the file does not name
5 reactions and 2 genes.

1. 5,10-methylenetetrahydrofolate:NADP+ oxidoreductase, EC 1.5.1.5
   NADP + 5-10-Methylenetetrahydrofolate <=> NADPH + 5-10-Methenyltetrahydrofolate  (cytosol)
   Genes: NODE_1_length_816679_cov_539.332728_241972_241127
   KEGG R01220; MetaNetX MNXR101749

2. 5,10-Methenyltetrahydrofolate 5-hydrolase(decyclizing), EC 3.5.4.9
   H2O + 5-10-Methenyltetrahydrofolate <=> H+ + 10-Formyltetrahydrofolate  (cytosol)
   Genes: NODE_1_length_816679_cov_539.332728_241972_241127
   KEGG R01655; MetaNetX MNXR101748

3. 5-methyltetrahydropteroyltri-L-glutamate:L-selenohomocysteine Se-methyltransferase, EC 2.1.1.14
   5-Methyltetrahydropteroyltri-L-glutamate + Selenohomocysteine <=> Tetrahydropteroyltri-L-glutamate + Selenomethionine  (cytosol)

4. 5,10-Methylenetetrahydrofolate:glycine hydroxymethyltransferase, EC 2.1.2.1
   H2O + Glycine + 5-10-Methylenetetrahydrofolate <=> L-Serine + Tetrahydrofolate  (cytosol)
   Genes: NODE_4_length_266613_cov_517.360375_119565_120803
   KEGG R00945; MetaNetX MNXR100142

5. 5,10-methylenetetrahydromethanopterin:glycine hydroxymethyltransferase, EC 2.1.2.1
   L-Serine + H4MPT => H2O + Glycine + 5,10-Methylenetetrahydromethanopterin  (cytosol)
   Genes: NODE_4_length_266613_cov_517.360375_119565_120803